iFF708 (Sophlechim/Modelagem-in-silico-de-plataformas-microbianas-em-escala-gen-mica): Arginine metabolism
Organism: Saccharomyces cerevisiae S288C
20 reactions and 18 genes.

1. S-adenosylmethionine decarboxylase proenzyme, EC 4.1.1.50
   S-adenosyl-L-methionine_C15H22N6O5S <-> S-adenosylmethioninamine_C14H23N6O3S + CO2_CO2  (cytosol)
   Genes: SPE2 [YOL052C]

2. Glutamine-dependent carbamoyl-phosphate synthase, EC 6.3.5.5
   2 ATP_C10H16N5O13P3 + L-glutamine_C5H10N2O3 + CO2_CO2 -> L-glutamate_C5H9NO4 + phosphate_H3O4P + carbamoyl phosphate_CH4NO5P + 2 ADP_C10H15N5O10P2  (cytosol)
   Genes: URA2 [YJL130C]

3. Ornithine carbamoyltransferase, EC 2.1.3.3
   L-ornithine_C5H12N2O2 + carbamoyl phosphate_CH4NO5P -> phosphate_H3O4P + L-citrulline_C6H13N3O3  (cytosol)
   Genes: ARG3 [YJL088W]

4. Argininosuccinate synthase, EC 6.3.4.5
   L-aspartate_C4H7NO4 + L-citrulline_C6H13N3O3 + ATP_C10H16N5O13P3 <-> diphosphate_H4O7P2 + N-(L-arginino)succinate_C10H18N4O6 + AMP_C10H14N5O7P  (cytosol)
   Genes: ARG1 [YOL058W]

5. Argininosuccinate lyase, EC 4.3.2.1
   N-(L-arginino)succinate_C10H18N4O6 <-> fumarate_C4H4O4 + L-arginine_C6H14N4O2  (cytosol)
   Genes: ARG4 [YHR018C]

6. Arginase, EC 3.5.3.1
   L-arginine_C6H14N4O2 -> urea_CH4N2O + L-ornithine_C5H12N2O2  (cytosol)
   Genes: CAR1 [YPL111W]

7. Ornithine decarboxylase, EC 4.1.1.17
   L-ornithine_C5H12N2O2 -> putrescine_C4H12N2 + CO2_CO2  (cytosol)
   Genes: SPE1 [YKL184W]

8. Carbamoyl-phosphate synthase arginine-specific large chain, EC 6.3.5.5
   2 ATP_C10H16N5O13P3 + L-glutamine_C5H10N2O3 + CO2_CO2 -> L-glutamate_C5H9NO4 + phosphate_H3O4P + carbamoyl phosphate_CH4NO5P + 2 ADP_C10H15N5O10P2  (cytosol)
   Genes: CPA2 [YJR109C]

9. Spermidine synthase, EC 2.5.1.16
   putrescine_C4H12N2 + S-adenosyl-L-methionine_C15H22N6O5S -> 5'-S-methyl-5'-thioadenosine_C11H15N5O3S + spermidine_C7H19N3  (cytosol)
   Genes: SPE3 [YPR069C]

10. Spermine synthase, EC 2.5.1.22
   S-adenosylmethioninamine_C14H23N6O3S + spermidine_C7H19N3 -> 5'-S-methyl-5'-thioadenosine_C11H15N5O3S + spermine_C10H26N4  (cytosol)
   Genes: SPE4 [YLR146C]

11. Deoxyhypusine synthase, EC 2.5.1.46
   ubiquinone-9_C54H82O4 [mitochondrion] + spermidine_C7H19N3 [cytosol] -> trimethylenediamine_C3H10N2 [cytosol] + ubiquinols_C14H20O4 [mitochondrion]
   Genes: DYS1 [YHR068W]

12. Ornithine aminotransferase, EC 2.6.1.13
   L-ornithine_C5H12N2O2 + 2-oxoglutarate_C5H6O5 -> L-glutamate_C5H9NO4 + L-glutamate 5-semialdehyde_C5H9NO3  (cytosol)
   Genes: CAR2 [YLR438W]

13. Probable glutamyl-tRNA(Gln) amidotransferase subunit A, mitochondrial, EC 6.3.5.-
   4-guanidinobutanamide_C5H12N4O -> NH3_H3N + 4-guanidinobutanoate_C5H11N3O2  (cytosol)
   Genes: HER2 [YMR293C]

14. L-asparaginase 2, EC 3.5.1.1
   L-asparagine_C4H8N2O3 -> L-aspartate_C4H7NO4 + NH3_H3N  (cytosol)
   Genes: ASP3-2 [YLR157C]

15. Probable amidase, EC 3.5.1.4
   4-guanidinobutanamide_C5H12N4O -> NH3_H3N + 4-guanidinobutanoate_C5H11N3O2  (cytosol)
   Genes: AMD2 [YDR242W]

16. Amino-acid acetyltransferase, EC 2.3.1.1
   glutamate_C5H9NO4 + acetyl-CoA_C23H38N7O17P3S -> N-acetyl-L-glutamate_C7H11NO5 + coenzyme A_C21H36N7O16P3S  (mitochondrion)
   Genes: ARG7 [YMR062C]

17. Acetylglutamate kinase, EC 2.7.2.8
   N-acetyl-L-glutamate_C7H11NO5 + ATP_C10H16N5O13P3 -> ADP_C10H15N5O10P2 + N-acetyl-L-gamma-glutamyl phosphate_C7H12NO8P  (mitochondrion)
   Genes: ARG56 [YER069W]

18. N-acetyl-gamma-glutamyl-phosphate reductase, EC 1.2.1.38
   N-acetyl-L-gamma-glutamyl phosphate_C7H12NO8P + NADPH_C21H30N7O17P3 -> phosphate_H3O4P + N-acetyl-L-glutamate 5-semialdehyde_C7H11NO4 + NADP(+)_C21H28N7O17P3  (mitochondrion)
   Genes: ARG56 [YER069W]

19. Acetylornithine aminotransferase, mitochondrial, EC 2.6.1.11
   glutamate_C5H9NO4 + N-acetyl-L-glutamate 5-semialdehyde_C7H11NO4 -> 2-oxoglutarate_C5H6O5 + N2-acetyl-L-ornithine_C7H14N2O3  (mitochondrion)
   Genes: ARG8 [YOL140W]

20. Glutamate N-acetyltransferase, EC 2.3.1.35
   glutamate_C5H9NO4 + N2-acetyl-L-ornithine_C7H14N2O3 -> N-acetyl-L-glutamate_C7H11NO5 + L-ornithine_C5H12N2O2  (mitochondrion)
   Genes: ARG7 [YMR062C]